One subsystem of Bacteroides ovatus ATCC 8483 (cgj-tang/MAMBO_MCMC_run), a genome-scale metabolic model of Bacteroides ovatus ATCC 8483: 19 reactions and 33 genes.
The model file names no subsystems; reactions are grouped by the subsystem or pathway that their identifiers have in BiGG, VMH, KEGG or MetaCyc, so a group may be only a fragment of its pathway.

reaction | equation | compartment | EC | gene rule | PMID
6-phospho-beta-glucosidase | Water + Salicin 6-phosphate -> 2-(Hydroxymethyl)phenol + D-Glucose 6-phosphate | cytosol | 3.2.1.86 | - | -
glucose-6-phosphate isomerase | D-Glucose 6-phosphate <-> D-Fructose 6-phosphate | cytosol | 5.3.1.9 | 411476.11.peg.2718 [g605] | -
beta-D-Glucose 6-phosphate ketol-isomerase | beta-D-glucose 6-phosphate <-> D-Fructose 6-phosphate | cytosol | 5.3.1.9 | 0000000.0.peg.2718 [g326] | -
phosphofructokinase | ATP + D-Fructose 6-phosphate -> ADP + D-Fructose 1,6-bisphosphate + proton | cytosol | 2.7.1.11 | 411476.11.peg.1876 [g595] or 411476.11.peg.2161 [g596] | -
fructose-bisphosphate aldolase | D-Fructose 1,6-bisphosphate <-> Dihydroxyacetone phosphate + Glyceraldehyde 3-phosphate | cytosol | 4.1.2.13 | 411476.11.peg.3731 [g295] or 411476.11.peg.3788 [g296] | -
triose-phosphate isomerase | Dihydroxyacetone phosphate <-> Glyceraldehyde 3-phosphate | cytosol | 5.3.1.1 | 411476.11.peg.1412 [g732] or 411476.11.peg.1413 [g733] | -
glyceraldehyde-3-phosphate dehydrogenase | Glyceraldehyde 3-phosphate + Nicotinamide adenine dinucleotide + hydrogenphosphate <-> 3-Phospho-D-glyceroyl phosphate + proton + Nicotinamide adenine dinucleotide - reduced | cytosol | 1.2.1.12 | 411476.11.peg.4331 [g337] | -
phosphoglycerate kinase | 3-Phospho-D-glycerate + ATP <-> 3-Phospho-D-glyceroyl phosphate + ADP | cytosol | 2.7.2.3 | 411476.11.peg.3768 [g606] | -
fructose-bisphosphatase | D-Fructose 1,6-bisphosphate + Water -> D-Fructose 6-phosphate + hydrogenphosphate | cytosol | 3.1.3.11 | 411476.11.peg.1840 [g299] | -
Pyrophosphate--fructose 6-phosphate 1-phosphotransferase, beta subunit (EC 2.7.1.90) | D-Fructose 6-phosphate + Diphosphate -> D-Fructose 1,6-bisphosphate + proton + hydrogenphosphate | cytosol | - | 411476.11.peg.1520 [g597] | -
enolase | D-Glycerate 2-phosphate <-> Water + Phosphoenolpyruvate | cytosol | 4.2.1.11 | 411476.11.peg.4567 [g287] | -
pyruvate kinase | ADP + proton + Phosphoenolpyruvate -> ATP + pyruvate | cytosol | 3.4.2.1 | 0000000.0.peg.828 [g661] | -
aldose 1-epimerase (glucose), reversible | beta D-glucose <-> D-glucose | cytosol | 5.1.3.3 | 0000000.0.peg.1581 [g328] or 0000000.0.peg.1585 [g329] or 0000000.0.peg.2824 [g330] | -
hexokinase (D-glucose:ATP) | ATP + D-glucose -> ADP + D-Glucose 6-phosphate + proton | cytosol | 1.1.1.35 | 411476.11.peg.2499 [g386] or 411476.11.peg.2734 [g387] or 411476.11.peg.4656 [g388] or 411476.11.peg.541 [g389] | -
glycine-cleavage complex | Dihydrolipolprotein + Nicotinamide adenine dinucleotide -> proton + Lipoylprotein + Nicotinamide adenine dinucleotide - reduced | cytosol | 1.8.1.4 | 0000000.0.peg.2436 [g344] or (0000000.0.peg.3437 [g341] and 0000000.0.peg.568 [g343]) or 0000000.0.peg.568 [g343] | -
ATPD-glucose 6-phosphotransferase | ATP + beta D-glucose -> ADP + beta-D-glucose 6-phosphate + proton | cytosol | 2.7.1.1 | 0000000.0.peg.2499 [g392] or 0000000.0.peg.2734 [g393] or 0000000.0.peg.4656 [g394] or 0000000.0.peg.541 [g395] | -
phosphoglucomutase | beta D-Glucose 1-phosphate <-> beta-D-glucose 6-phosphate | cytosol | 5.4.2.2 | 0000000.0.peg.2715 [g613] | -
pyruvate dehydrogenase (dihydrolipoamide dehydrogenase) | dihydrolipoamide + Nicotinamide adenine dinucleotide -> proton + lipoamide + Nicotinamide adenine dinucleotide - reduced | cytosol | 1.8.1.4 | 0000000.0.peg.1522 [g54] or 0000000.0.peg.2436 [g344] or 0000000.0.peg.3649 [g587] | -
phosphoglycerate mutase | D-Glycerate 2-phosphate <-> 3-Phospho-D-glycerate | cytosol | 5.4.2.1 | 411476.11.peg.2093 [g610] or 411476.11.peg.3732 [g611] | -

Subsystem: Glycolysis / Gluconeogenesis